Aminobenzoate degradation - Rhodopseudomonas palustris CGA009
KEGG pathway rpa00627
Organism: Rhodopseudomonas palustris CGA009 (Prokaryotes > Bacteria > Alphaproteobacteria > Rhodopseudomonas)
Projected from a reference pathway through KEGG orthologs, so not all of it need apply to this organism.
Class: Metabolism > Xenobiotics biodegradation and metabolism

## Reactions
Benzoyl phosphate => Benzoate. Benzoyl phosphate + H2O <=> Benzoate + Orthophosphate (R01421, EC 3.6.1.7). Catalysed by acylphosphatase: TX73_016410.
4-Hydroxybenzoate => 4-Hydroxybenzoyl-CoA. ATP + 4-Hydroxybenzoate + CoA <=> AMP + Diphosphate + 4-Hydroxybenzoyl-CoA (R01300, EC 6.2.1.27). Catalysed by 4-hydroxybenzoate-CoA ligase: hbaA (TX73_003465).
4-Hydroxybenzoyl-CoA => Benzoyl-CoA. 4-Hydroxybenzoyl-CoA + Reduced ferredoxin <=> Benzoyl-CoA + Oxidized ferredoxin + H2O (R05316, EC 1.1.7.1). Catalysed by 4-hydroxybenzoyl-CoA reductase subunit gamma: hcrC (TX73_003470); 4-hydroxybenzoyl-CoA reductase subunit alpha: hcrA (TX73_003475); 4-hydroxybenzoyl-CoA reductase subunit beta: hcrB (TX73_003480).
Benzoate => Benzoyl-CoA. ATP + Benzoate + CoA <=> AMP + Diphosphate + Benzoyl-CoA (R01422, EC 6.2.1.25). Catalysed by 4-hydroxybenzoate-CoA ligase: hbaA; benzoate-CoA ligase: TX73_003425.
Vanillate => 3,4-Dihydroxybenzoate. Vanillate + Oxygen + NADH + H+ <=> 3,4-Dihydroxybenzoate + NAD+ + H2O + Formaldehyde (R05274, EC 1.14.13.82). Catalysed by vanillate monooxygenase: TX73_018755; vanillate monooxygenase ferredoxin subunit: TX73_018765.
3,4-Dihydroxybenzoate => 4-Carboxy-2-hydroxymuconate semialdehyde. 3,4-Dihydroxybenzoate + Oxygen <=> 4-Carboxy-2-hydroxymuconate semialdehyde (R01632, EC 1.13.11.8). Catalysed by protocatechuate 4,5-dioxygenase, alpha chain: TX73_005175, ligA (TX73_024425); protocatechuate 4,5-dioxygenase, beta chain: TX73_005180, TX73_024430.
4-Hydroxyphenylglyoxylate => 4-Hydroxybenzaldehyde. 4-Hydroxyphenylglyoxylate <=> 4-Hydroxybenzaldehyde + CO2 (R02672, EC 4.1.1.7). Catalysed by benzoylformate decarboxylase: mdlC (TX73_008265).
Links Ferulate and Feruloyl-CoA. Ferulate + CoA + ATP <=> Feruloyl-CoA + Products of ATP breakdown (R05744, EC 6.2.1.34). Catalysed by trans-feruloyl-CoA synthase: TX73_003840, TX73_008785, TX73_009190.
alpha-Oxo-benzeneacetic acid => Benzaldehyde. alpha-Oxo-benzeneacetic acid <=> Benzaldehyde + CO2 (R01764, EC 4.1.1.7). Catalysed by benzoylformate decarboxylase: mdlC.
Phenol => 4-Hydroxybenzoate. 4-Hydroxybenzoate <=> Phenol + CO2 (R01238, EC 4.1.1.61). Catalysed by flavin prenyltransferase: TX73_004795.
Crotonoyl-CoA => (S)-3-Hydroxybutanoyl-CoA. (S)-3-Hydroxybutanoyl-CoA <=> Crotonoyl-CoA + H2O (R03026, EC 4.2.1.17). Catalysed by enoyl-CoA hydratase: TX73_009315.
Benzonitrile => Benzoate. Benzonitrile + 2 H2O <=> Benzoate + Ammonia (R05591, EC 3.5.5.1). Catalysed by nitrilase: TX73_008030, TX73_021595.
Benzonitrile => Benzamide. Benzonitrile + H2O <=> Benzamide (R05596, EC 4.2.1.84). Catalysed by nitrile hydratase subunit alpha: nthA (TX73_014525); nitrile hydratase subunit beta: nthB (TX73_014530).
Benzamide => Benzoate. Benzamide + H2O <=> Benzoate + Ammonia (R05590, EC 3.5.1.4). Catalysed by amidase: TX73_008750, TX73_008920, TX73_017805, TX73_018805.
3-O-Methylgallate => 2-Pyrone-4,6-dicarboxylate. 3-O-Methylgallate + Oxygen <=> 2-Pyrone-4,6-dicarboxylate + Methanol (R04280, EC 1.13.11.8). Catalysed by protocatechuate 4,5-dioxygenase, alpha chain: TX73_005175, ligA; protocatechuate 4,5-dioxygenase, beta chain: TX73_005180, TX73_024430.
2-Pyrone-4,6-dicarboxylate => (1E)-4-Oxobut-1-ene-1,2,4-tricarboxylate. 2-Pyrone-4,6-dicarboxylate + H2O <=> (1E)-4-Oxobut-1-ene-1,2,4-tricarboxylate (R04277, EC 3.1.1.57). Catalysed by 2-pyrone-4,6-dicarboxylate lactonase: TX73_024420.
Gallate => (1E)-4-Oxobut-1-ene-1,2,4-tricarboxylate. Gallate + Oxygen <=> (1E)-4-Oxobut-1-ene-1,2,4-tricarboxylate (R09565, EC 1.13.11.8). Catalysed by protocatechuate 4,5-dioxygenase, alpha chain: TX73_005175, ligA; protocatechuate 4,5-dioxygenase, beta chain: TX73_005180, TX73_024430.
3-O-Methylgallate => 4-Carboxy-2-hydroxy-6-methoxy-6-oxohexa-2,4-dienoate. 3-O-Methylgallate + Oxygen <=> 4-Carboxy-2-hydroxy-6-methoxy-6-oxohexa-2,4-dienoate (R09272, EC 1.13.11.8). Catalysed by protocatechuate 4,5-dioxygenase, alpha chain: TX73_005175, ligA; protocatechuate 4,5-dioxygenase, beta chain: TX73_005180, TX73_024430.
2-Hydroxy-2-hydropyrone-4,6-dicarboxylate + NAD+ <=> 2-Pyrone-4,6-dicarboxylate + NADH + H+ (R04278, EC 1.1.1.312). Catalysed by 2-hydroxy-4-carboxymuconate semialdehyde hemiacetal dehydrogenase: TX73_024435.
2-Hydroxy-2-hydropyrone-4,6-dicarboxylate + NADP+ <=> 2-Pyrone-4,6-dicarboxylate + NADPH + H+ (R04279, EC 1.1.1.312). Catalysed by 2-hydroxy-4-carboxymuconate semialdehyde hemiacetal dehydrogenase: TX73_024435.
